One subsystem of Path2Models BMID000000142067, a genome-scale metabolic model of Thermococcus sp. CL1: 1 reaction and 1 gene.
The model assigns no subsystems; reactions are grouped by the KEGG pathway of their KEGG reaction, so a group may be only a fragment of its pathway. Arrows are two-way because the pipeline did not curate directions.

- H(+) + L-dopa zwitterion <=> CO(2) + dopamine in the intracellular. 3,4-Dihydroxy-L-phenylalanine carboxy-lyase (EC 4.1.1.25, 4.1.1.28), encoded by mfnA.

Subsystem: Betalain biosynthesis